One subsystem of AGORA2 Staphylococcus aureus M0946, a genome-scale metabolic model of Staphylococcus aureus M0946, version 2.01: 10 reactions and 9 genes.

1. 5aizc decarboxylase, EC 4.1.1.21
   5-amino-1-(5-phospho-D-ribosyl)imidazole-4-carboxylate + H+ => 5-amino-1-(5-phospho-D-ribosyl)imidazole + CO2  (cytosol)
   Genes: (WUK_RS15680 and WUK_RS15675) or WUK_RS15675 or WUK_RS15680

2. adenosine hydrolase, EC 3.2.2.8
   Adenosine + H2O => Adenine + D-ribose  (cytosol)
   Genes: WUK_RS05865

3. Purine-Nucleoside Phosphorylase (Deoxyadenosine), EC 2.4.2.1
   2-deoxyadenosine + phosphate <=> 2-Deoxy-D-ribose 1-phosphate + Adenine  (cytosol)
   Genes: WUK_RS09745 or WUK_RS06350

4. Purine-Nucleoside Phosphorylase (Deoxyguanosine), EC 2.4.2.1, 2.4.2.4
   Deoxyguanosine + phosphate <=> 2-Deoxy-D-ribose 1-phosphate + Guanine  (cytosol)
   Genes: WUK_RS06350 or WUK_RS09745

5. Purine-Nucleoside Phosphorylase (Deoxyinosine), EC 2.4.2.1, 2.4.2.4
   Deoxyinosine + phosphate <=> 2-Deoxy-D-ribose 1-phosphate + Hypoxanthine  (cytosol)
   Genes: WUK_RS06350 or WUK_RS09745

6. Purine-Nucleoside Phosphorylase (Inosine), EC 2.4.2.1, 2.4.2.15
   Inosine + phosphate <=> Hypoxanthine + alpha-D-Ribose 1-phosphate  (cytosol)
   Genes: WUK_RS06350 or WUK_RS09745

7. Purine-Nucleoside Phosphorylase (Guanosine), EC 2.4.2.1, 2.4.2.15
   Guanosine + phosphate <=> Guanine + alpha-D-Ribose 1-phosphate  (cytosol)
   Genes: WUK_RS06350 or WUK_RS09745

8. 5-Nucleotidase (IMP), EC 3.1.3.5, 3.1.3.99
   H2O + IMP => Inosine + phosphate  (cytosol)
   Genes: WUK_RS06850

9. xanthine phosphoribosyltransferase, EC 2.4.2.22, 2.4.2.8
   5-Phospho-alpha-D-ribose 1-diphosphate + Xanthine => Diphosphate + Xanthosine 5-phosphate  (cytosol)
   Genes: 1169255.3.108.peg

10. Xanthine phosphoribosyltransferase, reversible, EC 2.4.2.22, 2.4.2.8
   Diphosphate + Xanthosine 5-phosphate <=> 5-Phospho-alpha-D-ribose 1-diphosphate + Xanthine  (cytosol)
   Genes: WUK_RS04385 or WUK_RS05085

Genes: WUK_RS15680, WUK_RS15675, WUK_RS05865, WUK_RS06850, WUK_RS09745, WUK_RS06350, 1169255.3.108.peg, WUK_RS04385, WUK_RS05085

Subsystem: Purine catabolism